Purine synthesis in Enterococcus faecalis T12
Subsystem of AGORA2 Enterococcus faecalis T12, a genome-scale metabolic model of Enterococcus faecalis T12, version 2.01. It holds 11 reactions and 13 genes.

1. adenylsuccinate lyase (ADSL1r), EC 4.3.2.2
   N6-(1,2-Dicarboxyethyl)-AMP <-> AMP + Fumarate  (cytosol)
   Genes: WME_RS13760

2. adenylosuccinate lyase (ADSL2r), EC 4.3.2.2
   (S)-2-[5-Amino-1-(5-phospho-D-ribosyl)imidazole-4-carboxamido]succinate <-> 5-Amino-1-(5-Phospho-D-ribosyl)imidazole-4-carboxamide + Fumarate  (cytosol)
   Genes: WME_RS13760

3. Phosphoribosylaminoimidazolecarboxamide Formyltransferase (AICART), EC 2.1.2.3
   10-Formyltetrahydrofolate + 5-Amino-1-(5-Phospho-D-ribosyl)imidazole-4-carboxamide <-> 5-Formamido-1-(5-phospho-D-ribosyl)imidazole-4-carboxamide + 5,6,7,8-Tetrahydrofolate  (cytosol)
   Genes: 1169287.3.1630_12.peg

4. IMP Cyclohydrolase (IMPC), EC 2.1.2.3, 3.5.4.10
   Water + IMP <-> 5-Formamido-1-(5-phospho-D-ribosyl)imidazole-4-carboxamide  (cytosol)
   Genes: 1169287.3.1630_12.peg

5. Glutamine Phosphoribosyldiphosphate Amidotransferase (GLUPRT), EC 2.4.2.14
   L-glutamine + Water + 5-Phospho-alpha-D-ribose 1-diphosphate -> L-glutamate + Diphosphate + 5-Phospho-beta-D-ribosylamine  (cytosol)
   Genes: 1169287.3.1633.peg

6. phosphoribosylglycinamide synthetase (PRAGS), EC 6.3.4.13
   ATP + Glycine + 5-Phospho-beta-D-ribosylamine -> ADP + N1-(5-Phospho-D-ribosyl)glycinamide + proton + hydrogenphosphate  (cytosol)
   Genes: 1169287.3.1629.peg

7. phosphoribosylglycinamide formyltransferase, irreversible (GARFTi), EC 2.1.2.2
   10-Formyltetrahydrofolate + N1-(5-Phospho-D-ribosyl)glycinamide -> N2-Formyl-N1-(5-phospho-D-ribosyl)glycinamide + proton + 5,6,7,8-Tetrahydrofolate  (cytosol)
   Genes: 1169287.3.1631_3.peg

8. Phosphoribosylformylglycinamidine Synthase (PRFGS), EC 6.3.5.3
   ATP + N2-Formyl-N1-(5-phospho-D-ribosyl)glycinamide + L-glutamine + Water -> ADP + 2-(Formamido)-N1-(5-phospho-D-ribosyl)acetamidine + L-glutamate + proton + hydrogenphosphate  (cytosol)
   Genes: 1169287.3.1634_5.peg or 1169287.3.1635_6.peg or 1169287.3.1636_7.peg

9. phosphoribosylaminoimidazole synthase (PRAIS), EC 6.3.3.1
   ATP + 2-(Formamido)-N1-(5-phospho-D-ribosyl)acetamidine -> ADP + 5-amino-1-(5-phospho-D-ribosyl)imidazole + 2 proton + hydrogenphosphate  (cytosol)
   Genes: 1169287.3.1632_8.peg

10. Phosphoribosylaminoimidazole carboxylase (AIRC4), EC 4.1.1.21
   5-amino-1-(5-phospho-D-ribosyl)imidazole + ATP + Bicarbonate -> 5-amino-1-(5-phospho-D-ribosyl)imidazole-4-carboxylate + ADP + proton + hydrogenphosphate  (cytosol)
   Genes: 1169287.3.1638_9.peg or 1169287.3.1639_22.peg or 1169287.3.1979_9.peg

11. phosphoribosylaminoimidazolesuccinocarboxamide synthase (PRASCSi), EC 6.3.2.6
   5-amino-1-(5-phospho-D-ribosyl)imidazole-4-carboxylate + L-aspartate + ATP -> (S)-2-[5-Amino-1-(5-phospho-D-ribosyl)imidazole-4-carboxamido]succinate + ADP + proton + hydrogenphosphate  (cytosol)
   Genes: 1169287.3.1637_10.peg

Genes: WME_RS13760, 1169287.3.1630_12.peg, 1169287.3.1638_9.peg, 1169287.3.1639_22.peg, 1169287.3.1979_9.peg, 1169287.3.1631_3.peg, 1169287.3.1633.peg, 1169287.3.1629.peg, 1169287.3.1632_8.peg, 1169287.3.1637_10.peg, 1169287.3.1634_5.peg, 1169287.3.1635_6.peg, 1169287.3.1636_7.peg